Propanoate metabolism in Staphylococcus aureus M0692
Subsystem of AGORA2 Staphylococcus aureus M0692, a genome-scale metabolic model of Staphylococcus aureus M0692, version 2.01. It holds 5 reactions and 7 genes.

reaction | equation | compartment | EC | gene rule | PMID
Acetoacetyl Coenzyme A:Acetate Coa-Transferase | Acetoacetate + ATP + CoA => Acetoacetyl-CoA + AMP + Diphosphate | cytosol | 6.2.1.16 | (U39_RS07890 or U39_RS09590 or U39_RS07620) and unknown gene | -
2-Oxobutanoate formate lyase | 2-Oxobutanoate + CoA => Formate + Propanoyl-CoA | cytosol | 2.3.1.54 | U39_RS07850 | -
Phosphate acetyltransferase | phosphate + Propanoyl-CoA => CoA + Propanoyl phosphate | cytosol | 2.3.1.8 | U39_RS09655 | -
Propionate kinase | ADP + Propanoyl phosphate <=> ATP + Propionate | cytosol | 2.7.2.1 | U39_RS15680 | -
Acetate Coenzyme A Ligase (ADP-Forming) | ATP + CoA + Propionate => ADP + phosphate + Propanoyl-CoA | cytosol | 6.2.1.13 | U39_RS15790 and unknown gene | -